Phospholipid Biosynthesis CL(18:0/10:0/18:0/10:0) (SMP0122058, PW123366)

Organism: Pseudomonas aeruginosa
Category: Metabolite Pathway / Metabolic
Propagated by homology from SMP0001776

Description
Phospholipids are membrane components in P. aeruginosa. All phospholipids contain sn-glycerol-3-phosphate esterified with fatty acids at the sn-1 and sn-2 positions. The reaction starts from a glycerone phosphate (dihydroxyacetone phosphate) produced in glycolysis. The glycerone phosphate is transformed into an sn-glycerol 3-phosphate (glycerol 3 phosphate) by NADPH-driven glycerol-3-phosphate dehydrogenase. sn-Glycerol 3-phosphate is transformed to a 1-acyl-sn-glycerol 3-phosphate (lysophosphatidic acid). This can be achieved by an sn-glycerol-3-phosphate acyltransferase that interacts either with a long-chain acyl-CoA or with an acyl-[acp]. The 1-acyl-sn-glycerol 3-phosphate is transformed into a 1,2-diacyl-sn-glycerol 3-phosphate (phosphatidic acid) through a 1-acylglycerol-3-phosphate O-acyltransferase. This compound is then converted into a CPD-diacylglycerol through a CTP phosphatidate cytididyltransferase. CPD-diacylglycerol can be transformed either into an L-1-phosphatidylserine or an L-1-phosphatidylglycerol-phosphate through a phosphatidylserine synthase or a phosphatidylglycerophosphate synthase, respectively. The L-1-phosphatidylserine transforms into L-1-phosphatidylethanolamine through a phosphatidylserine decarboxylase. On the other hand, L-1-phosphatidylglycerol-phosphate gets transformed into an L-1-phosphatidyl-glycerol through a phosphatidylglycerophosphatase. These 2 products combine to produce a cardiolipin and an ethanolamine. The L-1 phosphatidyl-glycerol can also interact with cardiolipin synthase resulting in a glycerol and a cardiolipin.

Proteins
Cardiolipin synthase A (clsA, B7V5T6); acyl-[acp]; Phosphatidylserine decarboxylase proenzyme (psd, A6VD70); Glycerol-3-phosphate acyltransferase (plsB, B7V2U0)

Metabolites
CDP-DG(18:0/10:0); CL(18:0/10:0/18:0/10:0); Carbon dioxide; Coenzyme A; Cytidine monophosphate; Cytidine triphosphate; Decanoyl-CoA; Dihydroxyacetone phosphate; Ethanolamine; Glycerol; Glycerol 3-phosphate; Hydrogen Ion; L-Serine; LPA(18:0/0:0); NADP; NADPH; PA(18:0/10:0); PE(18:0/10:0); PG(18:0/10:0); PGP(18:0/10:0); PS(18:0/10:0); Phosphate; Pyrophosphate; Stearoyl-CoA; Water; a holo-[acyl-carrier protein]

Steps
1. Dihydroxyacetone phosphate + Hydrogen Ion + NADPH => NADP + Glycerol 3-phosphate; catalysed by glycerol-3-phosphate dehydrogenase (aerobic); EC 1.1.1.94
2. acyl-[acp] + Glycerol 3-phosphate => a holo-[acyl-carrier protein] + LPA(18:0/0:0); catalysed by Glycerol-3-phosphate acyltransferase (plsB); EC 2.3.1.15
3. LPA(18:0/0:0) + acyl-[acp] => a holo-[acyl-carrier protein] + PA(18:0/10:0); EC 2.3.1.51
4. PA(18:0/10:0) + Cytidine triphosphate + Hydrogen Ion => CDP-DG(18:0/10:0) + Pyrophosphate
5. L-Serine + CDP-DG(18:0/10:0) => Cytidine monophosphate + PS(18:0/10:0) + Hydrogen Ion
6. PS(18:0/10:0) + Hydrogen Ion => PE(18:0/10:0) + Carbon dioxide; catalysed by Phosphatidylserine decarboxylase proenzyme (psd)
7. CDP-DG(18:0/10:0) + Glycerol 3-phosphate => Cytidine monophosphate + PGP(18:0/10:0) + Hydrogen Ion; EC 2.7.8.5
8. Water + PGP(18:0/10:0) => PG(18:0/10:0) + Phosphate; catalysed by phosphatidylglycerophosphatase
9. 2 PG(18:0/10:0) => CL(18:0/10:0/18:0/10:0) + Glycerol; catalysed by cardiolipin synthase (clsA); EC 2.7.8.-
10. PG(18:0/10:0) + PE(18:0/10:0) => CL(18:0/10:0/18:0/10:0) + Ethanolamine
11. LPA(18:0/0:0) + Decanoyl-CoA => Coenzyme A + PA(18:0/10:0)
12. Stearoyl-CoA + Glycerol 3-phosphate => Coenzyme A + LPA(18:0/0:0); catalysed by Glycerol-3-phosphate acyltransferase (plsB)

Linked pathways
Glycolysis and Pyruvate Dehydrogenase (SMP0000807) via Dihydroxyacetone phosphate

References
PMID 17038190, PMID 28767643, PMID 8654980, PMID 10984043, PMID 19047519